Cardiolipin Biosynthesis CL(20:4(5Z,8Z,11Z,14Z)/16:1(9Z)/20:5(5Z,8Z,11Z,14Z,17Z)/18:0) (SMP0236518)

Organism: Homo sapiens
Category: Metabolite Pathway / Metabolic

Summary
Cardiolipin (CL) is an important component of the inner mitochondrial membrane where it constitutes about 20% of the total lipid composition. It is essential for the optimal function of numerous enzymes that are involved in mitochondrial energy metabolism (Wikipedia). Cardiolipin biosynthesis occurs mainly in the mitochondria, but there also exists an alternative synthesis route for CDP-diacylglycerol that takes place in the endoplasmic reticulum. This second route may supplement this pathway. All membrane-localized enzymes are coloured dark green in the image. First, dihydroxyacetone phosphate (or glycerone phosphate) from glycolysis is used by the cytosolic enzyme glycerol-3-phosphate dehydrogenase [NAD(+)] to synthesize sn-glycerol 3-phosphate. Second, the mitochondrial outer membrane enzyme glycerol-3-phosphate acyltransferase esterifies an acyl-group to the sn-1 position of sn-glycerol 3-phosphate to form 1-acyl-sn-glycerol 3-phosphate (lysophosphatidic acid or LPA). Third, the enzyme 1-acyl-sn-glycerol-3-phosphate acyltransferase converts LPA into phosphatidic acid (PA or 1,2-diacyl-sn-glycerol 3-phosphate) by esterifying an acyl-group to the sn-2 position of the glycerol backbone. PA is then transferred to the inner mitochondrial membrane to continue cardiolipin synthesis. Fourth, magnesium-dependent phosphatidate cytidylyltransferase catalyzes the conversion of PA into CDP-diacylglycerol. Fifth, CDP-diacylglycerol--glycerol-3-phosphate 3-phosphatidyltransferase synthesizes phosphatidylglycerophosphate (PGP). Sixth, phosphatidylglycerophosphatase and protein-tyrosine phosphatase dephosphorylates PGP to form phosphatidylglycerol (PG). Last, cardiolipin synthase catalyzes the synthesis of cardiolipin by transferring a phosphatidyl group from a second CDP-diacylglycerol to PG. It requires a divalent metal cation cofactor.

Reactions among these elements
1. Dihydroxyacetone phosphate + NADH => Glycerol 3-phosphate + NAD; catalysed by Glycerol-3-phosphate dehydrogenase [NAD(+)], cytoplasmic (GPD1)
2. Arachidonyl-CoA + Glycerol 3-phosphate => Coenzyme A + LysoPA(20:4(5Z,8Z,11Z,14Z)/0:0); catalysed by Glycerol-3-phosphate acyltransferase (GPAM)
3. LysoPA(20:4(5Z,8Z,11Z,14Z)/0:0) + Palmitoleyl-CoA => PA(20:4(5Z,8Z,11Z,14Z)/16:1(9Z)) + Coenzyme A; catalysed by 1-Acyl-sn-glycerol-3-phosphate acyltransferase epsilon (AGPAT5)
4. Cytidine triphosphate + PA(20:4(5Z,8Z,11Z,14Z)/16:1(9Z)) => Pyrophosphate + CDP-DG(20:4(5Z,8Z,11Z,14Z)/16:1(9Z)); catalysed by Phosphatidate cytidylyltransferase 2 (CDS2)
5. CDP-DG(20:4(5Z,8Z,11Z,14Z)/16:1(9Z)) + Glycerol 3-phosphate => PGP(20:4(5Z,8Z,11Z,14Z)/16:1(9Z)) + Cytidine monophosphate; catalysed by CDP-diacylglycerol--glycerol-3-phosphate 3-phosphatidyltransferase, mitochondrial (PGS1)

Proteins
Glycerol-3-phosphate dehydrogenase [NAD(+)], cytoplasmic (GPD1, P21695); 1-Acyl-sn-glycerol-3-phosphate acyltransferase epsilon (AGPAT5, Q9NUQ2); Phosphatidate cytidylyltransferase 2 (CDS2, O95674); CDP-diacylglycerol--glycerol-3-phosphate 3-phosphatidyltransferase, mitochondrial (PGS1, Q32NB8); Phosphatidylglycerophosphatase and protein-tyrosine phosphatase 1 (PTPMT1, Q8WUK0); Cardiolipin synthase (CRLS1, Q9UJA2); Glycerol-3-phosphate acyltransferase

Genes in the diagram
GPAM

Metabolites
Arachidonyl-CoA; CDP-DG(20:4(5Z,8Z,11Z,14Z)/16:1(9Z)); Coenzyme A; Cytidine monophosphate; Cytidine triphosphate; Dihydroxyacetone phosphate; Glycerol 3-phosphate; Hydrogen Ion; LysoPA(20:4(5Z,8Z,11Z,14Z)/0:0); NAD; NADH; PA(20:4(5Z,8Z,11Z,14Z)/16:1(9Z)); Palmitoleyl-CoA; PG(16:0/16:0); PGP(20:4(5Z,8Z,11Z,14Z)/16:1(9Z)); Phosphate; Pyrophosphate; Water

References
PMID 16678169, PMID 21173190, PMID 22409430, PMID 16460752, PMID 24549054, PMID 7772607, PMID 14702039, PMID 17974005